EMBL GEMs Lactobacillus animalis KCTC 3501 DSM 20602: Pyrimidine metabolism
Organism: Lactobacillus animalis KCTC 3501 DSM 20602
4 reactions and 3 genes.
The model file names no subsystems; reactions are grouped by the subsystem or pathway that their identifiers have in BiGG, VMH, KEGG or MetaCyc, so a group may be only a fragment of its pathway.

reaction | equation | compartment | EC | gene rule | PMID
DCMPDA: DCMP deaminase | DCMP + H+ + H2O <=> DUMP + Ammonium | cytosol | 3.5.4.12 | GSR62_RS03720 [WP_010688790_1] | -
PYNP1: Pyrimidine-nucleoside phosphorylase (cytosine) | Cytosine + Alpha-D-Ribose 1-phosphate => Cytidine + Phosphate | cytosol | 2.4.2.2 | WP_010689142.1 | -
ITCY: ITP:cytidine 5'-phosphotransferase | Cytidine + ITP => CMP + H+ + IDP | cytosol | 2.7.1.48 | WP_010688926.1 | -
URIK3: Uridine kinase (ITP:Uridine) | ITP + Uridine => H+ + IDP + UMP | cytosol | 2.7.1.48 | WP_010688926.1 | -